One subsystem of AGORA2 Salmonella enterica subsp enterica serovar Newport str SL317, a genome-scale metabolic model of Salmonella enterica subsp enterica serovar Newport str SL317, version 2.01: 15 reactions and 17 genes.

1. 3,4-Dihydroxy-2-butanone-4-phosphate synthase, EC 4.1.99.12
   D-ribulose 5-phosphate(2-) → 3,4-dihydroxy-2-butanone 4-phosphate + Formate + H+  (cytosol)
   Genes: 454168.5.991_6.peg

2. riboflavin synthase, EC 2.5.1.9
   4-(1-D-Ribitylamino)-5-aminouracil + 3,4-dihydroxy-2-butanone 4-phosphate → 6,7-Dimethyl-8-(1-D-ribityl)lumazine + 2 H2O + phosphate  (cytosol)
   Genes: 454168.5.2653_8.peg

3. riboflavin synthase, EC 2.5.1.9
   2 6,7-Dimethyl-8-(1-D-ribityl)lumazine → 4-(1-D-Ribitylamino)-5-aminouracil + Riboflavin  (cytosol)
   Genes: 454168.5.630_10.peg

4. CTP:riboflavin 5-phosphotransferase
   CTP + Riboflavin ⇌ CDP + FMN + H+  (cytosol)
   Genes: WP_000706454.1

5. Acid Phosphatase (FMN), EC 3.1.3.2
   FMN + H2O → phosphate + Riboflavin  (cytosol)
   Genes: WP_000985583.1 or WP_000217910.1

6. Riboflavin Kinase, EC 2.7.1.26
   ATP + Riboflavin → ADP + FMN + H+  (cytosol)
   Genes: 454168.5.1708_19_17.peg

7. FMN Adenylyltransferase, EC 2.7.7.2
   ATP + FMN + H+ → FAD + Diphosphate  (cytosol)
   Genes: 454168.5.1708_19_17.peg

8. diaminohydroxyphosphoribosylaminopryrimidine deaminase (25drapp), EC 3.5.4.26
   2,5-Diamino-6-(ribosylamino)-4-(3H)-pyrimidinone 5-phosphate + H2O + H+ → 5-Amino-6-(5-phosphoribosylamino)uracil + Ammonium  (cytosol)
   Genes: 454168.5.2652_2_5.peg

9. 5-amino-6-(5-phosphoribosylamino)uracil reductase, EC 1.1.1.193
   5-Amino-6-(5-phosphoribosylamino)uracil + H+ + NADPH → 5-Amino-6-(5-phosphoribitylamino)uracil + NADP+  (cytosol)
   Genes: 454168.5.2652_2_5.peg

10. pyrimidine phosphatase, EC 3.1.3.-
   5-Amino-6-(5-phosphoribitylamino)uracil + H2O → 4-(1-D-Ribitylamino)-5-aminouracil + phosphate  (cytosol)

11. Ferroxidase, EC 1.16.3.1
   4 Fe2+ + 4 H+ + O2 → 4 Fe3+ + 2 H2O  (cytosol)
   Genes: SNSL317_RS23725

12. GTP cyclohydrolase II, EC 3.5.4.25
   GTP + 3 H2O → 2,5-Diamino-6-hydroxy-4-(5-phosphoribosylamino)-pyrimidine + Formate + 2 H+ + Diphosphate  (cytosol)
   Genes: 454168.5.333.peg

13. diaminohydroxyphosphoribosylaminopyrimidine deaminase, EC 3.5.4.26
   2,5-Diamino-6-hydroxy-4-(5-phosphoribosylamino)-pyrimidine + H2O + H+ → 5-Amino-6-(5-phosphoribosylamino)uracil + Ammonium  (cytosol)
   Genes: SNSL317_RS20045 and SNSL317_RS20045

14. GTP diphosphokinase, EC 2.7.6.5
   ATP + GTP → AMP + Guanosine 3-diphosphate 5-triphosphate + H+  (cytosol)
   Genes: SNSL317_RS13835 or SNSL317_RS17875

15. 5-Nucleotidase (dTMP), EC 3.1.3.35, 3.1.3.5, 3.1.3.89
   H2O + NMN → phosphate + N-Ribosylnicotinamide  (cytosol)
   Genes: (SNSL317_RS27550 or SNSL317_RS20420 or SNSL317_RS15995) or SNSL317_RS25655

Subsystem: Vitamin B2 metabolism